# Metabolic pathways - Parageobacillus thermoglucosidasius C56-YS93 (part 6 of 8)
KEGG pathway gth01100
Organism: Parageobacillus thermoglucosidasius C56-YS93 (Prokaryotes > Bacteria > Bacilli > Parageobacillus)
The steps and any description are KEGG's general ones. This genome's genes are matched to them by orthology.

Further reactions:
- 1-Acyl-sn-glycerol 3-phosphate <=> Phosphatidate. Phosphatidate + CoA <=> 1-Acyl-sn-glycerol 3-phosphate + Acyl-CoA (R02241, EC 2.3.1.51). Catalysed by 1-acyl-sn-glycerol-3-phosphate acyltransferase: Geoth_1439.
- [Lipoyl-carrier protein E2]-N6-octanoyl-L-lysine <=> Enzyme N6-(dihydrolipoyl)lysine. [Lipoyl-carrier protein E2]-N6-octanoyl-L-lysine + [Fe-S] cluster scaffold protein carrying a [4Fe-4S]2+ cluster + 2 S-Adenosyl-L-methionine + 2 Reduced [2Fe-2S] ferredoxin + 8 H+ <=> Enzyme N6-(dihydrolipoyl)lysine + [Fe-S] cluster scaffold protein + 2 Hydrogen sulfide + 4 Fe2+ + 2 L-Methionine + 2 5'-Deoxyadenosine + 2 Oxidized [2Fe-2S] ferredoxin (R12423, EC 2.8.1.8). Catalysed by lipoyl synthase: Geoth_0589.
- 2,5-Dioxopentanoate <=> 2-Oxoglutarate. 2,5-Dioxopentanoate + NADP+ + H2O <=> 2-Oxoglutarate + NADPH + H+ (R00264, EC 1.2.1.3). Catalysed by aldehyde dehydrogenase (NAD+): Geoth_1583, Geoth_2974.
- alpha-D-Glucose 6-phosphate <=> D-Glucose 1-phosphate. D-Glucose 1-phosphate <=> alpha-D-Glucose 6-phosphate (R00959, EC 5.4.2.2). Catalysed by phosphoglucomutase: Geoth_3288; phosphomannomutase / phosphoglucomutase: Geoth_2081.
- Fe-coproporphyrin III <=> Heme. Fe-coproporphyrin III + 2 S-Adenosyl-L-methionine <=> Heme + 2 CO2 + 2 5'-Deoxyadenosine + 2 L-Methionine (R12002, EC 1.3.98.6). Catalysed by AdoMet-dependent heme synthase: Geoth_2413, Geoth_3086.
- L-Arogenate <=> L-Phenylalanine. L-Arogenate <=> L-Phenylalanine + H2O + CO2 (R00691, EC 4.2.1.51). Catalysed by prephenate dehydratase: Geoth_1036.
- L-Glutamate 5-semialdehyde <=> L-Glutamate. L-Glutamate 5-semialdehyde + NADP+ + H2O <=> L-Glutamate + NADPH + H+ (R13148, EC 1.2.1.88). Catalysed by 1-pyrroline-5-carboxylate dehydrogenase: Geoth_3631, Geoth_3969.
- Betaine aldehyde <=> Betaine. Betaine aldehyde + NAD+ + H2O <=> Betaine + NADH + 2 H+ (R02565, EC 1.2.1.8). Catalysed by betaine-aldehyde dehydrogenase: Geoth_2295.
- Betaine aldehyde <=> Betaine. Betaine aldehyde + NADP+ + H2O <=> Betaine + NADPH + 2 H+ (R02566, EC 1.2.1.8). Catalysed by betaine-aldehyde dehydrogenase: Geoth_2295.
- Nitrite <=> Ammonia. Ammonia + 2 H2O + 6 Oxidized ferredoxin <=> Nitrite + 6 Reduced ferredoxin + 6 H+ (R00790, EC 1.7.7.1). Catalysed by ferredoxin-nitrite reductase: Geoth_3459.
- Nitrate <=> Nitrite. Nitrate + Hydroquinone <=> Nitrite + Quinone + H2O (R09497, EC 1.7.5.1). Catalysed by nitrate reductase / nitrite oxidoreductase, alpha subunit: Geoth_2197; nitrate reductase / nitrite oxidoreductase, beta subunit: Geoth_2198; nitrate reductase gamma subunit: Geoth_2200.
- Hexadecanoic acid <=> Palmitoyl-CoA. ATP + Hexadecanoic acid + CoA <=> AMP + Palmitoyl-CoA + Diphosphate (R01280, EC 6.2.1.3). Catalysed by long-chain-fatty-acid---CoA ligase: Geoth_0947, Geoth_3160.
- Ubiquinone + NADH + H+ => Ubiquinol + NAD+. Ubiquinone + NADH + H+ + 4 H+ <=> Ubiquinol + NAD+ + 4 H+ (R11945, EC 7.1.1.2). Catalysed by NADH-quinone oxidoreductase subunit A: Geoth_3801; NADH-quinone oxidoreductase subunit B: Geoth_3800; NADH-quinone oxidoreductase subunit C: Geoth_3799; NADH-quinone oxidoreductase subunit D: Geoth_3798; NADH-quinone oxidoreductase subunit H: Geoth_3797; NADH-quinone oxidoreductase subunit I: Geoth_3796; NADH-quinone oxidoreductase subunit J: Geoth_3795; NADH-quinone oxidoreductase subunit K: Geoth_3794; NADH-quinone oxidoreductase subunit L: Geoth_3793; NADH-quinone oxidoreductase subunit M: Geoth_3792; NADH-quinone oxidoreductase subunit N: Geoth_3791.
- D-Ribose 5-phosphate <=> 5-Phospho-alpha-D-ribose 1-diphosphate. ATP + D-Ribose 5-phosphate <=> AMP + 5-Phospho-alpha-D-ribose 1-diphosphate (R01049, EC 2.7.6.1). Catalysed by ribose-phosphate pyrophosphokinase: Geoth_0067.
- D-Ribose 5-phosphate + D-Glyceraldehyde 3-phosphate + L-Glutamine <=> Pyridoxal phosphate. D-Ribose 5-phosphate + D-Glyceraldehyde 3-phosphate + L-Glutamine <=> Pyridoxal phosphate + L-Glutamate + 3 H2O + Orthophosphate (R10089, EC 4.3.3.6). Catalysed by pyridoxal 5'-phosphate synthase pdxS subunit: Geoth_0032; pyridoxal 5'-phosphate synthase pdxT subunit: Geoth_0033.
- 2-Oxoadipate <=> Glutaryl-CoA. 2-Oxoadipate + CoA + NAD+ <=> Glutaryl-CoA + CO2 + NADH + H+ (R01933, EC 1.2.1.-). Catalysed by dihydrolipoyl dehydrogenase: Geoth_1307, Geoth_1598, Geoth_2860; 2-oxoglutarate dehydrogenase E2 component (dihydrolipoamide succinyltransferase): Geoth_2896.
- Malonyl-[acyl-carrier protein] + Hexadecanoyl-[acp] <=> 3-Oxostearoyl-[acp]. Hexadecanoyl-[acp] + Malonyl-[acyl-carrier protein] <=> 3-Oxostearoyl-[acp] + Acyl-carrier protein + CO2 (R07762, EC 2.3.1.179). Catalysed by 3-oxoacyl-[acyl-carrier-protein] synthase II: Geoth_3060, Geoth_3619.
- 3-Oxostearoyl-[acp] <=> (3R)-3-Hydroxyoctadecanoyl-[acyl-carrier protein]. 3-Oxostearoyl-[acp] + NADPH + H+ <=> (3R)-3-Hydroxyoctadecanoyl-[acyl-carrier protein] + NADP+ (R07763, EC 1.1.1.100). Catalysed by 3-oxoacyl-[acyl-carrier protein] reductase: Geoth_0885, Geoth_1858, Geoth_2630, Geoth_2732, Geoth_2894.
- (3R)-3-Hydroxyoctadecanoyl-[acyl-carrier protein] <=> (2E)-Octadecenoyl-[acp]. (3R)-3-Hydroxyoctadecanoyl-[acyl-carrier protein] <=> (2E)-Octadecenoyl-[acp] + H2O (R07764, EC 2.3.1.-, 4.2.1.-). Catalysed by 3-hydroxyacyl-[acyl-carrier-protein] dehydratase: Geoth_3776.
- (2E)-Octadecenoyl-[acp] <=> Octadecanoyl-[acyl-carrier protein]. (2E)-Octadecenoyl-[acp] + NADH + H+ <=> Octadecanoyl-[acyl-carrier protein] + NAD+ (R07765, EC 1.3.1.9). Catalysed by enoyl-[acyl-carrier protein] reductase I: Geoth_3031; enoyl-[acyl-carrier protein] reductase II: Geoth_1589.
- Retinol <=> Retinal. Retinol + NAD+ <=> Retinal + NADH + H+ (R02124, EC 1.1.1.1). Catalysed by alcohol dehydrogenase, propanol-preferring: Geoth_2925, Geoth_3108, Geoth_3823.
- CoA <=> Acyl-carrier protein. CoA + Apo-[acyl-carrier protein] <=> Adenosine 3',5'-bisphosphate + Acyl-carrier protein (R01625, EC 2.7.8.7, 2.7.8.-). Catalysed by holo-[acyl-carrier protein] synthase: Geoth_3620, Geoth_3703; 4'-phosphopantetheinyl transferase: Geoth_0195.
- Acetoacetyl-CoA <=> Acetoacetate. ATP + Acetoacetate + CoA <=> AMP + Diphosphate + Acetoacetyl-CoA (R01357, EC 6.2.1.16). Catalysed by acetoacetyl-CoA synthetase: Geoth_1637.
- Acetoacetyl-CoA <=> (S)-3-Hydroxybutanoyl-CoA. (S)-3-Hydroxybutanoyl-CoA + NADP+ <=> Acetoacetyl-CoA + NADPH + H+ (R01976, EC 1.1.1.157). Catalysed by 3-hydroxybutyryl-CoA dehydrogenase: Geoth_1584, Geoth_2347, Geoth_2578, Geoth_3843.
- 3-Oxopropanoate <=> beta-Alanine. beta-Alanine + 2-Oxoglutarate <=> 3-Oxopropanoate + L-Glutamate (R00908, EC 2.6.1.19). Catalysed by 4-aminobutyrate aminotransferase: Geoth_2290; 4-aminobutyrate aminotransferase / (S)-3-amino-2-methylpropionate transaminase / 5-aminovalerate transaminase: Geoth_2292.
- Propanoyl-CoA <=> Propanoyl phosphate. Propanoyl-CoA + Orthophosphate <=> Propanoyl phosphate + CoA (R00921, EC 2.3.1.8). Catalysed by phosphate acetyltransferase: Geoth_3862; putative phosphotransacetylase: Geoth_1934.
- Propanoyl-CoA <=> 2-Methylacetoacetyl-CoA. Propanoyl-CoA + Acetyl-CoA <=> CoA + 2-Methylacetoacetyl-CoA (R00927, EC 2.3.1.16). Catalysed by acetyl-CoA acyltransferase: Geoth_0561, Geoth_2577.
- Propanoyl-CoA <=> Enzyme N6-(S-propyldihydrolipoyl)lysine. Propanoyl-CoA + Enzyme N6-(dihydrolipoyl)lysine <=> CoA + Enzyme N6-(S-propyldihydrolipoyl)lysine (R10998, EC 2.3.1.168). Catalysed by 2-oxoisovalerate dehydrogenase E2 component (dihydrolipoyl transacylase): Geoth_1310, Geoth_1597.
- L-Glutamate <=> L-Glutamine. L-Glutamine + H2O <=> L-Glutamate + Ammonia (R00256, EC 3.5.1.2, 6.3.5.5). Catalysed by glutaminase: Geoth_1539; carbamoyl-phosphate synthase large subunit: Geoth_2771, Geoth_3068; carbamoyl-phosphate synthase small subunit: Geoth_2772, Geoth_3069; phosphoribosylformylglycinamidine synthase subunit PurQ / glutaminase: Geoth_3647.
- 2-Oxoglutaramate <=> 2-Oxoglutarate. 2-Oxoglutaramate + H2O <=> 2-Oxoglutarate + Ammonia (R00269, EC 3.5.1.3). Catalysed by omega-amidase: Geoth_2940.
- L-Glutamate <=> D-Glutamate (R00260, EC 5.1.1.3). Catalysed by glutamate racemase: Geoth_0973.
- 2-Oxoglutarate <=> L-Glutamate. 2 L-Glutamate + NADP+ <=> L-Glutamine + 2-Oxoglutarate + NADPH + H+ (R00114, EC 1.4.1.13). Catalysed by glutamate synthase (NADPH) large chain: Geoth_2483, Geoth_3356; glutamate synthase (NADPH) small chain: Geoth_2482.
- L-Glutamate <=> (S)-1-Pyrroline-5-carboxylate. (S)-1-Pyrroline-5-carboxylate + NAD+ + 2 H2O <=> L-Glutamate + NADH + H+ (R00707, EC 1.2.1.88). Catalysed by 1-pyrroline-5-carboxylate dehydrogenase: Geoth_3631, Geoth_3969.
- 2-Oxoglutarate <=> L-Glutamate. L-Glutamate + NAD+ + H2O <=> 2-Oxoglutarate + Ammonia + NADH + H+ (R00243, EC 1.4.1.2, 1.4.1.3). Catalysed by glutamate dehydrogenase: Geoth_1429; glutamate dehydrogenase (NAD(P)+): Geoth_3610.
- (4R)-4-Hydroxy-2-oxoglutarate <=> L-erythro-4-Hydroxyglutamate. L-erythro-4-Hydroxyglutamate + 2-Oxoglutarate <=> (4R)-4-Hydroxy-2-oxoglutarate + L-Glutamate (R05052, EC 2.6.1.1). Catalysed by aspartate aminotransferase: Geoth_1498.
- L-erythro-4-Hydroxyglutamate <=> L-1-Pyrroline-3-hydroxy-5-carboxylate. L-1-Pyrroline-3-hydroxy-5-carboxylate + NAD+ + 2 H2O <=> L-erythro-4-Hydroxyglutamate + NADH + H+ (R04444, EC 1.2.1.88). Catalysed by 1-pyrroline-5-carboxylate dehydrogenase: Geoth_3631, Geoth_3969.
- L-erythro-4-Hydroxyglutamate <=> L-1-Pyrroline-3-hydroxy-5-carboxylate. L-1-Pyrroline-3-hydroxy-5-carboxylate + NADP+ + 2 H2O <=> L-erythro-4-Hydroxyglutamate + NADPH + H+ (R04445, EC 1.2.1.88). Catalysed by 1-pyrroline-5-carboxylate dehydrogenase: Geoth_3631, Geoth_3969.
- L-erythro-4-Hydroxyglutamate <=> L-4-Hydroxyglutamate semialdehyde. L-erythro-4-Hydroxyglutamate + NADH + H+ <=> L-4-Hydroxyglutamate semialdehyde + NAD+ + H2O (R05051, EC 1.2.1.88). Catalysed by 1-pyrroline-5-carboxylate dehydrogenase: Geoth_3631, Geoth_3969.
- (4R)-4-Hydroxy-2-oxoglutarate <=> L-erythro-4-Hydroxyglutamate. D-Aspartate + (4R)-4-Hydroxy-2-oxoglutarate <=> Oxaloacetate + L-erythro-4-Hydroxyglutamate (R05053, EC 2.6.1.21). Catalysed by D-alanine transaminase: Geoth_3156.
- Glyoxylate <=> Glycolate. Glycolate + Acceptor <=> Glyoxylate + Reduced acceptor (R00476, EC 1.1.99.14). Catalysed by glycolate dehydrogenase FAD-linked subunit: Geoth_1711, Geoth_3477, Geoth_4006; glycolate dehydrogenase FAD-binding subunit: Geoth_1709; glycolate dehydrogenase iron-sulfur subunit: Geoth_1710, Geoth_3476, Geoth_4005.
- Pyridoxine <=> Pyridoxine phosphate. ATP + Pyridoxine <=> ADP + Pyridoxine phosphate (R01909, EC 2.7.1.35). Catalysed by pyridoxine kinase: Geoth_3884.
- Hydroxypyruvate <=> 2-Hydroxy-3-oxopropanoate (R01394, EC 5.3.1.22). Catalysed by hydroxypyruvate isomerase: Geoth_1707.
- alpha-Aminopropiononitrile <=> Alanine. alpha-Aminopropiononitrile + 2 H2O <=> Alanine + Ammonia (R03542, EC 3.5.5.1). Catalysed by nitrilase: Geoth_2087.
- gamma-Amino-gamma-cyanobutanoate <=> Glutamate. gamma-Amino-gamma-cyanobutanoate + 2 H2O <=> Glutamate + Ammonia (R01887, EC 3.5.5.1). Catalysed by nitrilase: Geoth_2087.
- Acetate <=> Acetyl adenylate. ATP + Acetate <=> Diphosphate + Acetyl adenylate (R00316, EC 6.2.1.1). Catalysed by acetyl-CoA synthetase: Geoth_0855, Geoth_0866, Geoth_0879, Geoth_2349.
- Acetyl adenylate <=> Acetyl-CoA. Acetyl adenylate + CoA <=> AMP + Acetyl-CoA (R00236, EC 6.2.1.1). Catalysed by acetyl-CoA synthetase: Geoth_0855, Geoth_0866, Geoth_0879, Geoth_2349.
- Acetaldehyde <=> Acetate. Acetaldehyde + NAD+ + H2O <=> Acetate + NADH + H+ (R00710, EC 1.2.1.3). Catalysed by aldehyde dehydrogenase (NAD+): Geoth_1583, Geoth_2974.
- Acetaldehyde <=> Acetate. Acetaldehyde + NADP+ + H2O <=> Acetate + NADPH + H+ (R00711, EC 1.2.1.-). Catalysed by aldehyde dehydrogenase: Geoth_0268.
- Pyruvate <=> (R)-Lactate. (R)-Lactate + 2 Ferricytochrome c <=> Pyruvate + 2 Ferrocytochrome c + 2 H+ (R00197, EC 1.1.2.4). Catalysed by D-lactate dehydrogenase (cytochrome): Geoth_0240.
- Acetyl phosphate <=> Acetate. Acetyl phosphate + H2O <=> Acetate + Orthophosphate (R00317, EC 3.6.1.7). Catalysed by acylphosphatase: Geoth_3463.
- Pyruvate <=> Acetyl-CoA. Acetyl-CoA + Formate <=> CoA + Pyruvate (R00212, EC 2.3.1.54). Catalysed by formate C-acetyltransferase: Geoth_3895.
- Pyruvate <=> (S)-Lactate. (S)-Lactate + NAD+ <=> Pyruvate + NADH + H+ (R00703, EC 1.1.1.27). Catalysed by L-lactate dehydrogenase: Geoth_3351.
- Pyruvate <=> L-Cysteine. L-Cysteine + H2O <=> Hydrogen sulfide + Pyruvate + Ammonia (R00782, EC 4.4.1.1, 4.4.1.13). Catalysed by cysteine-S-conjugate beta-lyase: Geoth_3009; cysteine-S-conjugate beta-lyase: Geoth_0625; cystathionine gamma-lyase / homocysteine desulfhydrase: Geoth_1097.
- L-Cystine <=> Thiocysteine. L-Cystine + H2O <=> Pyruvate + Ammonia + Thiocysteine (R02408, EC 4.4.1.1, 4.4.1.13). Catalysed by cysteine-S-conjugate beta-lyase: Geoth_3009; cysteine-S-conjugate beta-lyase: Geoth_0625; cystathionine gamma-lyase / homocysteine desulfhydrase: Geoth_1097.
- L-Cysteate <=> 3-Sulfopyruvate. L-Cysteate + 2-Oxoglutarate <=> 3-Sulfopyruvate + L-Glutamate (R02433, EC 2.6.1.1). Catalysed by aspartate aminotransferase: Geoth_1498.
- Pyruvate <=> D-Alanine. D-Alanine + 2-Oxoglutarate <=> Pyruvate + D-Glutamate (R01148, EC 2.6.1.21). Catalysed by D-alanine transaminase: Geoth_3156.
- D-Alanine <=> D-Alanyl-D-alanine. ATP + 2 D-Alanine <=> ADP + Orthophosphate + D-Alanyl-D-alanine (R01150, EC 6.3.2.4). Catalysed by D-alanine-D-alanine ligase: Geoth_3709.
- Pyruvate <=> D-Alanine. D-Amino acid + Pyruvate <=> 2-Oxo acid + D-Alanine (R01344, EC 2.6.1.21). Catalysed by D-alanine transaminase: Geoth_3156.
- Pyruvate <=> Mercaptopyruvate. Mercaptopyruvate + Thioredoxin <=> Hydrogen sulfide + Pyruvate + Thioredoxin disulfide (R03105, EC 2.8.1.2). Catalysed by thiosulfate/3-mercaptopyruvate sulfurtransferase: Geoth_1734.
- 3-Sulfinylpyruvate <=> 3-Sulfino-L-alanine. 3-Sulfino-L-alanine + 2-Oxoglutarate <=> 3-Sulfinylpyruvate + L-Glutamate (R02619, EC 2.6.1.1). Catalysed by aspartate aminotransferase: Geoth_1498.
- L-Cysteine + [Enzyme]-cysteine <=> [Enzyme]-S-sulfanylcysteine. [Enzyme]-cysteine + L-Cysteine <=> [Enzyme]-S-sulfanylcysteine + L-Alanine (R07460, EC 2.8.1.7). Catalysed by cysteine desulfurase: Geoth_0863, Geoth_1038, Geoth_1073.
- Taurine <=> Sulfoacetaldehyde. Taurine + Pyruvate <=> Sulfoacetaldehyde + L-Alanine (R05652, EC 2.6.1.77). Catalysed by taurine-pyruvate aminotransferase: Geoth_2505.
- Mercaptopyruvate <=> L-Cysteine. L-Cysteine + 2-Oxoglutarate <=> Mercaptopyruvate + Glutamate (R00896, EC 2.6.1.1). Catalysed by aspartate aminotransferase: Geoth_1498.
- Phosphoenolpyruvate <=> Pyruvate. Nucleoside triphosphate + Pyruvate <=> NDP + Phosphoenolpyruvate (R02320, EC 2.7.1.40). Catalysed by pyruvate kinase: Geoth_0898.
- Oxaloacetate <=> L-Aspartate. L-Aspartate + H2O + Oxygen <=> Oxaloacetate + Ammonia + Hydrogen peroxide (R00357, EC 1.4.3.16, 1.4.3.2). Catalysed by L-aspartate oxidase: Geoth_1039; L-amino-acid oxidase: Geoth_1527.
- L-Threonine O-3-phosphate <=> D-1-Aminopropan-2-ol O-phosphate. L-Threonine O-3-phosphate <=> D-1-Aminopropan-2-ol O-phosphate + CO2 (R06530, EC 4.1.1.81). Catalysed by threonine-phosphate decarboxylase: Geoth_1402.
- Glyoxylate <=> Glycolate. Glycolate + NAD+ <=> Glyoxylate + NADH + H+ (R00717, EC 1.1.1.26). Catalysed by glyoxylate reductase: Geoth_0598.
- 2-Oxoglutarate <=> Succinyl-CoA. 2-Oxoglutarate + CoA + NAD+ <=> Succinyl-CoA + CO2 + NADH + H+ (R08549, EC 1.2.1.105). Catalysed by 2-oxoglutarate dehydrogenase E1 component: Geoth_2897; dihydrolipoyl dehydrogenase: Geoth_1307, Geoth_1598, Geoth_2860; 2-oxoglutarate dehydrogenase E2 component (dihydrolipoamide succinyltransferase): Geoth_2896.
- D-Glutamate <=> D-Glutamine. D-Glutamine + H2O <=> D-Glutamate + Ammonia (R01579, EC 3.5.1.2). Catalysed by glutaminase: Geoth_1539; phosphoribosylformylglycinamidine synthase subunit PurQ / glutaminase: Geoth_3647.
- 2-Hydroxy-2,4-pentadienoate <=> 2-Hydroxy-6-oxoocta-2,4,7-trienoate. 2-Hydroxy-6-oxoocta-2,4,7-trienoate + H2O <=> 2-Hydroxy-2,4-pentadienoate + Acrylic acid (R05362, EC 3.7.1.9). Catalysed by 2-hydroxymuconate-semialdehyde hydrolase: Geoth_1676.
- 2-Hydroxy-6-oxoocta-2,4,7-trienoate <=> 3-Vinylcatechol. 3-Vinylcatechol + Oxygen <=> 2-Hydroxy-6-oxoocta-2,4,7-trienoate (R05404, EC 1.13.11.2). Catalysed by catechol 2,3-dioxygenase: Geoth_1675; catechol 2,3-dioxygenase: Geoth_3227.
- 2-Methylpropanoyl-CoA <=> 2-Methylprop-2-enoyl-CoA. 2-Methylpropanoyl-CoA + Acceptor <=> 2-Methylprop-2-enoyl-CoA + Reduced acceptor (R02661, EC 1.3.8.1, 1.3.8.7). Catalysed by butyryl-CoA dehydrogenase: Geoth_3841; acyl-CoA dehydrogenase: Geoth_2581, Geoth_2891.
- 2-Methylprop-2-enoyl-CoA <=> (S)-3-Hydroxyisobutyryl-CoA. 2-Methylprop-2-enoyl-CoA + H2O <=> (S)-3-Hydroxyisobutyryl-CoA (R04224, EC 4.2.1.17). Catalysed by enoyl-CoA hydratase: Geoth_1581.
- (S)-Methylmalonate semialdehyde <=> Propanoyl-CoA. (S)-Methylmalonate semialdehyde + CoA + NAD+ <=> Propanoyl-CoA + CO2 + NADH + H+ (R00935, EC 1.2.1.27). Catalysed by malonate-semialdehyde dehydrogenase (acetylating) / methylmalonate-semialdehyde dehydrogenase: Geoth_2327, Geoth_2506.
- (S)-Methylmalonate semialdehyde <=> Methylmalonate. (S)-Methylmalonate semialdehyde + NAD+ + H2O <=> Methylmalonate + NADH + H+ (R03869, EC 1.2.1.3). Catalysed by aldehyde dehydrogenase (NAD+): Geoth_1583, Geoth_2974.
- (S)-Methylmalonate semialdehyde <=> L-3-Aminoisobutanoate. L-3-Aminoisobutanoate + 2-Oxoglutarate <=> (S)-Methylmalonate semialdehyde + L-Glutamate (R04188, EC 2.6.1.22). Catalysed by 4-aminobutyrate aminotransferase / (S)-3-amino-2-methylpropionate transaminase / 5-aminovalerate transaminase: Geoth_2292.
- 2-Methylpropanoyl-CoA <=> [Dihydrolipoyllysine-residue (2-methylpropanoyl)transferase] S-(2-methylpropanoyl)dihydrolipoyllysine. 2-Methylpropanoyl-CoA + Enzyme N6-(dihydrolipoyl)lysine <=> CoA + [Dihydrolipoyllysine-residue (2-methylpropanoyl)transferase] S-(2-methylpropanoyl)dihydrolipoyllysine (R02662, EC 2.3.1.168). Catalysed by 2-oxoisovalerate dehydrogenase E2 component (dihydrolipoyl transacylase): Geoth_1310, Geoth_1597.
- D-Phenylalanine <=> Phenylpyruvate. D-Phenylalanine + 2-Oxoglutarate <=> Phenylpyruvate + D-Glutamate (R01582, EC 2.6.1.21). Catalysed by D-alanine transaminase: Geoth_3156.
- L-Phenylalanine <=> Phenylpyruvate. L-Phenylalanine + H2O + NAD+ <=> Phenylpyruvate + Ammonia + NADH + H+ (R00688, EC 1.4.1.20). Catalysed by phenylalanine dehydrogenase: Geoth_1594.
- L-Phenylalanine <=> Phenylpyruvate. L-Phenylalanine + H2O + Oxygen <=> Phenylpyruvate + Ammonia + Hydrogen peroxide (R00689, EC 1.4.3.2). Catalysed by L-amino-acid oxidase: Geoth_1527.
- L-Tyrosine <=> 3-(4-Hydroxyphenyl)pyruvate. L-Tyrosine + H2O + NAD+ <=> 3-(4-Hydroxyphenyl)pyruvate + Ammonia + NADH + H+ (R09830, EC 1.4.1.20). Catalysed by phenylalanine dehydrogenase: Geoth_1594.
- 4-Hydroxyphenylacetate <=> 3,4-Dihydroxyphenylacetate. 4-Hydroxyphenylacetate + Oxygen + NADH + H+ <=> 3,4-Dihydroxyphenylacetate + NAD+ + H2O (R02698, EC 1.14.14.9). Catalysed by 4-hydroxyphenylacetate 3-monooxygenase: Geoth_0530, Geoth_1671.
- 4-Hydroxy-3-methoxy-benzaldehyde <=> Vanillate. 4-Hydroxy-3-methoxy-benzaldehyde + NAD+ + H2O <=> Vanillate + NADH + H+ (R05699, EC 1.2.1.67). Catalysed by vanillin dehydrogenase: Geoth_0652.
- Itaconate <=> Itaconyl-CoA. ATP + Itaconate + CoA <=> ADP + Orthophosphate + Itaconyl-CoA (R02404, EC 6.2.1.5). Catalysed by succinyl-CoA synthetase alpha subunit: Geoth_2713; succinyl-CoA synthetase beta subunit: Geoth_2714.
- Glycerone phosphate <=> Methylglyoxal. Glycerone phosphate <=> Methylglyoxal + Orthophosphate (R01016, EC 4.2.3.3). Catalysed by methylglyoxal synthase: Geoth_1487.
- GTP <=> Guanosine 3'-diphosphate 5'-triphosphate. ATP + GTP <=> AMP + Guanosine 3'-diphosphate 5'-triphosphate (R00429, EC 2.7.6.5). Catalysed by GTP diphosphokinase / guanosine-3',5'-bis(diphosphate) 3'-diphosphatase: Geoth_1060; GTP pyrophosphokinase: Geoth_3036.
- Guanosine 3',5'-bis(diphosphate) <=> GDP. Guanosine 3',5'-bis(diphosphate) + H2O <=> GDP + Diphosphate (R00336, EC 3.1.7.2). Catalysed by GTP diphosphokinase / guanosine-3',5'-bis(diphosphate) 3'-diphosphatase: Geoth_1060.
- GDP <=> GTP. GTP + Pyruvate <=> GDP + Phosphoenolpyruvate (R00430, EC 2.7.1.40). Catalysed by pyruvate kinase: Geoth_0898.
- Guanine <=> GMP. GMP + Diphosphate <=> Guanine + 5-Phospho-alpha-D-ribose 1-diphosphate (R01229, EC 2.4.2.22, 2.4.2.8). Catalysed by hypoxanthine phosphoribosyltransferase: Geoth_0084; xanthine phosphoribosyltransferase: Geoth_1728.
- Xanthine <=> Xanthosine 5'-phosphate. Xanthosine 5'-phosphate + Diphosphate <=> Xanthine + 5-Phospho-alpha-D-ribose 1-diphosphate (R02142, EC 2.4.2.22, 2.4.2.8). Catalysed by hypoxanthine phosphoribosyltransferase: Geoth_0084; xanthine phosphoribosyltransferase: Geoth_1728.
- Xanthosine 5'-phosphate <=> Xanthosine. Xanthosine 5'-phosphate + H2O <=> Xanthosine + Orthophosphate (R02719, EC 3.1.3.5). Catalysed by 5'-nucleotidase: Geoth_2116.
- Xanthosine <=> Xanthine. Xanthosine + Orthophosphate <=> Xanthine + alpha-D-Ribose 1-phosphate (R02297, EC 2.4.2.1). Catalysed by purine-nucleoside phosphorylase: Geoth_1354; purine-nucleoside phosphorylase: Geoth_1759.
- dGTP <=> dGMP. dGTP + H2O <=> dGMP + Diphosphate (R01855, EC 3.6.1.-). Catalysed by XTP/dITP diphosphohydrolase: Geoth_0976.
- Deoxyguanosine <=> dGMP. ATP + Deoxyguanosine <=> ADP + dGMP (R01967, EC 2.7.1.113). Catalysed by deoxyguanosine kinase: Geoth_0036.
- Deoxyguanosine <=> dGMP. dGMP + H2O <=> Deoxyguanosine + Orthophosphate (R01968, EC 3.1.3.5). Catalysed by 5'-nucleotidase: Geoth_2116.
- Deoxyguanosine <=> Guanine. Deoxyguanosine + Orthophosphate <=> Guanine + 2-Deoxy-D-ribose 1-phosphate (R01969, EC 2.4.2.1). Catalysed by purine-nucleoside phosphorylase: Geoth_1354; purine-nucleoside phosphorylase: Geoth_1759.
- Dihydrofolate <=> Folate. Dihydrofolate + NAD+ <=> Folate + NADH + H+ (R02235, EC 1.5.1.3). Catalysed by dihydrofolate reductase: Geoth_2130.
- Folate <=> Tetrahydrofolate. Tetrahydrofolate + 2 NAD+ <=> Folate + 2 NADH + 2 H+ (R00937, EC 1.5.1.3). Catalysed by dihydrofolate reductase: Geoth_2130.
- Tetrahydrofolate <=> 10-Formyltetrahydrofolate. 10-Formyltetrahydrofolate + H2O <=> Formate + Tetrahydrofolate (R00944, EC 3.5.1.10). Catalysed by formyltetrahydrofolate deformylase: Geoth_2036.
- Folinic acid <=> 5,10-Methenyltetrahydrofolate. ATP + Folinic acid + H+ <=> ADP + Orthophosphate + 5,10-Methenyltetrahydrofolate (R02301, EC 6.3.3.2). Catalysed by 5-formyltetrahydrofolate cyclo-ligase: Geoth_1226.
- Tetrahydrofolate <=> 10-Formyltetrahydrofolate. L-Methionyl-tRNA + 10-Formyltetrahydrofolate <=> Tetrahydrofolate + N-Formylmethionyl-tRNA (R03940, EC 2.1.2.9). Catalysed by methionyl-tRNA formyltransferase: Geoth_0377, Geoth_2748.
- Tetrahydrofolate <=> 5,10-Methenyltetrahydrofolate. 5'-Phosphoribosylglycinamide + 5,10-Methenyltetrahydrofolate + H2O <=> 5'-Phosphoribosyl-N-formylglycinamide + Tetrahydrofolate (R04326, EC 2.1.2.2). Catalysed by phosphoribosylglycinamide formyltransferase 1: Geoth_3643.
- Folate <=> Tetrahydrofolate. Tetrahydrofolate + 2 NADP+ <=> Folate + 2 NADPH + 2 H+ (R00940, EC 1.5.1.3). Catalysed by dihydrofolate reductase: Geoth_2130.
- Dihydrofolate <=> Folate. Dihydrofolate + NADP+ <=> Folate + NADPH + H+ (R02236, EC 1.5.1.3). Catalysed by dihydrofolate reductase: Geoth_2130.
- L-Methionine <=> 4-Methylthio-2-oxobutanoic acid. L-Methionine + H2O + Oxygen <=> 4-Methylthio-2-oxobutanoic acid + Ammonia + Hydrogen peroxide (R00648, EC 1.4.3.2). Catalysed by L-amino-acid oxidase: Geoth_1527.
- L-Methionine <=> Methanethiol. O-Acetyl-L-homoserine + Methanethiol <=> L-Methionine + Acetate (R00651, EC 2.5.1.49). Catalysed by O-acetylhomoserine (thiol)-lyase: Geoth_3580.
- Thiosulfate <=> Sulfite. Thiosulfate + Cyanide ion <=> Sulfite + Thiocyanate (R01931, EC 2.8.1.1). Catalysed by thiosulfate/3-mercaptopyruvate sulfurtransferase: Geoth_1734.
- P1,P4-Bis(5'-adenosyl)tetraphosphate <=> ADP. P1,P4-Bis(5'-adenosyl)tetraphosphate + H2O <=> 2 ADP (R00125, EC 3.6.1.41). Catalysed by bis(5'-nucleosyl)-tetraphosphatase (symmetrical): Geoth_1155.
- Adenosine <=> Adenine. Adenosine + Orthophosphate <=> Adenine + alpha-D-Ribose 1-phosphate (R01561, EC 2.4.2.1). Catalysed by purine-nucleoside phosphorylase: Geoth_1354; purine-nucleoside phosphorylase: Geoth_1759; purine-nucleoside/S-methyl-5'-thioadenosine phosphorylase / adenosine deaminase: Geoth_2785.
- AMP <=> Adenine. AMP + Diphosphate <=> Adenine + 5-Phospho-alpha-D-ribose 1-diphosphate (R00190, EC 2.4.2.7). Catalysed by adenine phosphoribosyltransferase: Geoth_1059.
- dATP <=> dADP. dATP + Pyruvate <=> dADP + Phosphoenolpyruvate (R01138, EC 2.7.1.40). Catalysed by pyruvate kinase: Geoth_0898.
- dADP <=> dAMP. ATP + dAMP <=> ADP + dADP (R01547, EC 2.7.4.3). Catalysed by adenylate kinase: Geoth_0151.
- dAMP <=> Deoxyadenosine. dAMP + H2O <=> Deoxyadenosine + Orthophosphate (R02088, EC 3.1.3.5). Catalysed by 5'-nucleotidase: Geoth_2116.
- Deoxyadenosine <=> Adenine. Deoxyadenosine + Orthophosphate <=> Adenine + 2-Deoxy-D-ribose 1-phosphate (R02557, EC 2.4.2.1). Catalysed by purine-nucleoside phosphorylase: Geoth_1354; purine-nucleoside phosphorylase: Geoth_1759.
- dAMP <=> Deoxyadenosine. ATP + Deoxyadenosine <=> ADP + dAMP (R02089, EC 2.7.1.76). Catalysed by deoxyadenosine/deoxycytidine kinase: Geoth_0035.
- Dimethyl sulfone <=> Methanesulfonic acid. Dimethyl sulfone + 2 Reduced FMN + 2 Oxygen <=> Methanesulfonic acid + Formaldehyde + 2 FMN + 2 H2O (R10203, EC 1.14.14.35). Catalysed by dimethylsulfone monooxygenase: Geoth_2589, Geoth_2596.
- Methanesulfonic acid <=> Sulfite. Methanesulfonic acid + Reduced FMN + Oxygen <=> FMN + Sulfite + H2O + Formaldehyde (R10206, EC 1.14.14.34, 1.14.14.5). Catalysed by FMN reductase: Geoth_0262, Geoth_0956, Geoth_2597; alkanesulfonate monooxygenase: Geoth_0257, Geoth_0957.
- L-Methionine <=> Methanethiol. L-Methionine + H2O <=> Methanethiol + Ammonia + 2-Oxobutanoate (R00654, EC 4.4.1.11). Catalysed by methionine-gamma-lyase: Geoth_1557.
- L-Methionine <=> L-Methionine S-oxide. L-Methionine + Thioredoxin disulfide + H2O <=> L-Methionine S-oxide + Thioredoxin (R02025, EC 1.8.4.14). Catalysed by L-methionine (R)-S-oxide reductase: Geoth_0860.
- Cob(I)yrinate a,c diamide <=> Adenosyl cobyrinate a,c diamide. Cob(I)yrinate a,c diamide + ATP <=> Adenosyl cobyrinate a,c diamide + Triphosphate (R05220, EC 2.5.1.17). Catalysed by cob(I)alamin adenosyltransferase: Geoth_1407; cob(I)alamin adenosyltransferase: Geoth_2166.
- 1-(5'-Phosphoribosyl)-5-amino-4-imidazolecarboxamide <=> 5-Amino-4-imidazolecarboxyamide. 1-(5'-Phosphoribosyl)-5-amino-4-imidazolecarboxamide + Diphosphate <=> 5-Amino-4-imidazolecarboxyamide + 5-Phospho-alpha-D-ribose 1-diphosphate (R04378, EC 2.4.2.7). Catalysed by adenine phosphoribosyltransferase: Geoth_1059.
- Hypoxanthine <=> Adenine. Adenine + H2O <=> Hypoxanthine + Ammonia (R01244, EC 3.5.4.2). Catalysed by adenine deaminase: Geoth_3638.
- Hypoxanthine <=> Deoxyinosine. Deoxyinosine + Orthophosphate <=> Hypoxanthine + 2-Deoxy-D-ribose 1-phosphate (R02748, EC 2.4.2.1). Catalysed by purine-nucleoside phosphorylase: Geoth_1354; purine-nucleoside phosphorylase: Geoth_1759.
- IMP <=> Hypoxanthine. IMP + Diphosphate <=> Hypoxanthine + 5-Phospho-alpha-D-ribose 1-diphosphate (R01132, EC 2.4.2.8). Catalysed by hypoxanthine phosphoribosyltransferase: Geoth_0084.
- Dimethylallyl diphosphate <=> tRNA containing 6-isopentenyladenosine. Dimethylallyl diphosphate + tRNA adenine <=> Diphosphate + tRNA containing 6-isopentenyladenosine (R01122, EC 2.5.1.75). Catalysed by tRNA dimethylallyltransferase: Geoth_2585.
- 3-Methyl-2-oxobutanoic acid <=> L-Valine. L-Valine + H2O + NAD+ <=> 3-Methyl-2-oxobutanoic acid + Ammonia + NADH + H+ (R01434, EC 1.4.1.9). Catalysed by leucine dehydrogenase: Geoth_1305.
- 3-Methyl-2-oxobutanoic acid <=> [Dihydrolipoyllysine-residue (2-methylpropanoyl)transferase] S-(2-methylpropanoyl)dihydrolipoyllysine. 3-Methyl-2-oxobutanoic acid + Enzyme N6-(lipoyl)lysine <=> [Dihydrolipoyllysine-residue (2-methylpropanoyl)transferase] S-(2-methylpropanoyl)dihydrolipoyllysine + CO2 (R01701, EC 1.2.4.4). Catalysed by 2-oxoisovalerate dehydrogenase E1 component subunit alpha: Geoth_1308, Geoth_1595; 2-oxoisovalerate dehydrogenase E1 component subunit beta: Geoth_1309, Geoth_1596.
- 2-Oxobutanoate <=> Propanoyl-CoA. 2-Oxobutanoate + CoA <=> Propanoyl-CoA + Formate (R06987, EC 2.3.1.54). Catalysed by formate C-acetyltransferase: Geoth_3895.
- 2-Oxobutanoate <=> 2-(alpha-Hydroxypropyl)thiamine diphosphate. 2-Oxobutanoate + Thiamin diphosphate <=> 2-(alpha-Hydroxypropyl)thiamine diphosphate + CO2 (R10996, EC 1.2.4.4). Catalysed by 2-oxoisovalerate dehydrogenase E1 component subunit alpha: Geoth_1308, Geoth_1595; 2-oxoisovalerate dehydrogenase E1 component subunit beta: Geoth_1309, Geoth_1596.
